AGORA2 Escherichia coli KTE16: Histidine metabolism
Organism: Escherichia coli KTE16
16 reactions and 18 genes.

reaction | equation | compartment | EC | gene rule | PMID
ATP phosphoribosyltransferase | ATP + 5-Phospho-alpha-D-ribose 1-diphosphate -> Diphosphate + 1-(5-Phosphoribosyl)-ATP | cytosol | 2.4.2.17 | 1169335.3.2890_1.peg | -
phosphoribosyl-ATP pyrophosphatase | H2O + 1-(5-Phosphoribosyl)-ATP -> H+ + Diphosphate + 1-(5-Phosphoribosyl)-AMP | cytosol | 3.6.1.31 | 1169335.3.2897_5_4.peg | -
phosphoribosyl-AMP cyclohydrolase | H2O + 1-(5-Phosphoribosyl)-AMP -> 1-(5-Phosphoribosyl)-5-[(5-phosphoribosylamino)methylideneamino]imidazole-4-carboxamide | cytosol | 3.5.4.19 | 1169335.3.2897_5_4.peg | -
1-(5-phosphoribosyl)-5-[(5-phosphoribosylamino)methylideneamino)imidazole-4-carboxamide isomerase | 1-(5-Phosphoribosyl)-5-[(5-phosphoribosylamino)methylideneamino]imidazole-4-carboxamide <-> 5-[(5-phospho-1-deoxyribulos-1-ylamino)methylideneamino]-1-(5-phosphoribosyl)imidazole-4-carboxamide | cytosol | 5.3.1.16 | 1169335.3.2895_6.peg | -
Imidazole-glycerol-3-phosphate synthase | L-glutamine + 5-[(5-phospho-1-deoxyribulos-1-ylamino)methylideneamino]-1-(5-phosphoribosyl)imidazole-4-carboxamide -> 5-Amino-1-(5-Phospho-D-ribosyl)imidazole-4-carboxamide + D-erythro-1-(Imidazol-4-yl)glycerol 3-phosphate + L-glutamate + H+ | cytosol | 2.4.2.- | 1169335.3.2894_7.peg | -
imidazoleglycerol-phosphate dehydratase | D-erythro-1-(Imidazol-4-yl)glycerol 3-phosphate -> H2O + 3-(Imidazol-4-yl)-2-oxopropyl phosphate | cytosol | 4.2.1.19 | 1169335.3.2893_11_8.peg | -
Histidinol-phosphate aminotransferase (EC 2.6.1.9) | 2-Oxoglutarate + L-Histidinol phosphate <-> L-glutamate + 3-(Imidazol-4-yl)-2-oxopropyl phosphate | cytosol | 2.6.1.9 | 1169335.3.2892_9.peg | -
formimidoylglutamase | N-Formimidoyl-L-glutamate + H2O + H+ -> Formamide + L-glutamate | cytosol | 3.5.3.8 | WCY_RS23315 | -
histidinol-phosphatase | H2O + L-Histidinol phosphate -> L-Histidinol + phosphate | cytosol | 3.1.3.15 | 1169335.3.2893_11_8.peg | -
histidinol dehydrogenase | H2O + L-Histidinol + 2 NAD+ -> 3 H+ + L-histidine + 2 NADH | cytosol | 1.1.1.23 | 1169335.3.2891_15.peg | -
Histidine Decarboxylase | H+ + L-histidine -> CO2 + Histamine | cytosol | 4.1.1.22, 4.1.1.28 | WP_001005579.1 or WCY_RS23575 | -
L-histidinol:NAD+ oxidoreductase | L-Histidinol + NAD+ <-> H+ + L-Histidinal + NADH | cytosol | - | (WP_001350335.1 or WCY_RS10270) or (WP_001350335.1 or WCY_RS10270) | -
L-histidinal:NAD+ oxidoreductase | H2O + L-Histidinal + NAD+ -> 2 H+ + L-histidine + NADH | cytosol | - | (WCY_RS10270 or WP_001350335.1) or (WCY_RS10270 or WP_001350335.1) | -
Imidazole Acetaldeyde Dehydrogenase | H2O + imidazole-4-acetaldehyde + NAD+ -> 2 H+ + imidazol-4-ylacetate + NADH | cytosol | 1.2.1.3 | WP_000183974.1 or WP_000153502.1 or WP_001075697.1 or WP_000115980.1 | -
iad[c] amidohydrolase | H2O + Indole-3-acetamide -> indole-3-acetate + Ammonium | cytosol | 3.5.1.4 | WCY_RS19815 | -
N-Formyl-L-aspartate amidohydrolase | H2O + N-Formyl-L-aspartate <-> L-aspartate + Formate | cytosol | - | WCY_RS12145 | -